One subsystem of AGORA2 Staphylococcus epidermidis NIHLM067, a genome-scale metabolic model of Staphylococcus epidermidis NIHLM067, version 2.01: 21 reactions and 27 genes.

1. aconitase (half-reaction A, Citrate hydro-lyase), EC 4.2.1.3
   Citrate <-> cis-Aconitate + Water  (cytosol)
   Genes: (WP_002495416.1 or HMPREF9991_RS08210) and unknown gene
   MetaNetX MNXR443

2. aconitase (half-reaction B, Isocitrate hydro-lyase), EC 4.2.1.3
   cis-Aconitate + Water <-> Isocitrate  (cytosol)
   Genes: unknown gene and (HMPREF9991_RS08210 or WP_002495416.1)
   MetaNetX MNXR30609

3. Isocitrate Dehydrogenase (NADP), EC 1.1.1.42
   Isocitrate + Nicotinamide adenine dinucleotide phosphate -> 2-Oxoglutarate + Carbon dioxide + Nicotinamide adenine dinucleotide phosphate - reduced  (cytosol)
   Genes: 979203.3.1417_7.peg

4. 2-oxoglutarate synthase (rev), EC 1.2.7.3
   Carbon dioxide + Reduced ferredoxin + Succinyl-CoA <-> 2-Oxoglutarate + Coenzyme A + Oxidized ferredoxin + proton  (cytosol)
   Genes: 979203.3.911_14.peg
   MetaNetX MNXR84838

5. 2-oxoglutarate dehydrogenase, EC 1.2.4.2
   2-Oxoglutarate + proton + Thiamine diphosphate -> 3-Carboxy-1-hydroxypropyl-ThPP + Carbon dioxide  (cytosol)
   Genes: 979203.3.681_12.peg or 979203.3.682_11.peg
   MetaNetX MNXR70375

6. 3-Carboxy-1-hydroxypropyl-ThPP:lipoamide, EC 1.2.4.2
   3-Carboxy-1-hydroxypropyl-ThPP + lipoamide <-> S-Succinyldihydrolipoamide + Thiamine diphosphate  (cytosol)
   Genes: 979203.3.681_12.peg or 979203.3.682_11.peg
   MetaNetX MNXR79613

7. Oxaloacetate synthase, reversible, EC 2.3.3.1, 2.3.3.3, 4.1.3.7
   Citrate + Coenzyme A + proton <-> Acetyl-CoA + Water + Oxaloacetate  (cytosol)
   Genes: 979203.3.1418.peg
   MetaNetX MNXR1298

8. Malate Dehydrogenase, EC 1.1.1.299, 1.1.1.37
   L-malate + Nicotinamide adenine dinucleotide <-> proton + Nicotinamide adenine dinucleotide - reduced + Oxaloacetate  (cytosol)
   Genes: 979203.3.234_38.peg
   Rhea 21435; KEGG R00342; MetaNetX MNXR101439

9. ITP oxaloacetate carboxy lyase adding ITP phosphoenolpyruvate forming, irreversible
   ITP(3-) + Oxaloacetate -> Carbon dioxide + IDP(3-) + Phosphoenolpyruvate  (cytosol)
   Genes: WP_001830125.1 or HMPREF9991_RS06390

10. phosphoenolpyruvate carboxykinase, EC 4.1.1.49
   ATP + Oxaloacetate -> ADP + Carbon dioxide + Phosphoenolpyruvate  (cytosol)
   Genes: 979203.3.1986_20.peg

11. succinate dehyrdogenase, EC 1.3.99.1
   Flavin adenine dinucleotide reduced + Ubiquinone-8 <-> Flavin adenine dinucleotide oxidized + Ubiquinol-8  (cytosol)
   Genes: (HMPREF9991_RS06170 and (sdhA or HMPREF9991_RS06165)) or HMPREF9991_RS06160
   MetaNetX MNXR84240

12. fumarate reductase, EC 1.3.99.1
   Fumarate + Ubiquinol-8 -> Ubiquinone-8 + Succinate  (cytosol)

13. succinate dehydrogenase
   Flavin adenine dinucleotide oxidized + Succinate -> Flavin adenine dinucleotide reduced + Fumarate  (cytosol)
   Genes: (sdhA or HMPREF9991_RS06165) and HMPREF9991_RS06170 and HMPREF9991_RS06160

14. Fumarase, EC 4.2.1.2
   Fumarate + Water <-> L-malate  (cytosol)
   Genes: 979203.3.2020_36.peg
   Rhea 12463; KEGG R01082; MetaNetX MNXR99705

15. (S)-Malate:FAD oxidoreductase, irreversible
   Flavin adenine dinucleotide oxidized + L-malate -> Flavin adenine dinucleotide reduced + Oxaloacetate  (cytosol)
   Genes: HMPREF9991_RS04665 or WP_002495319.1 or mqo or HMPREF9991_RS03465 or HMPREF9991_RS10505

16. Malate dehydrogenase (ubiquinone 8 as acceptor), EC 1.1.5.4
   L-malate + Ubiquinone-8 -> Oxaloacetate + Ubiquinol-8  (cytosol)
   Genes: 979203.3.1601_40.peg
   MetaNetX MNXR69427

17. Malate dehydrogenase (menaquinone 8 as acceptor), EC 1.1.5.4
   L-malate + Menaquinone 8 -> Menaquinol 8 + Oxaloacetate  (cytosol)
   Genes: 979203.3.1601_40.peg
   MetaNetX MNXR26688

18. succinate dehydrogenase (irreversible), EC 1.3.5.2
   Ubiquinone-8 + Succinate -> Fumarate + Ubiquinol-8  (cytosol)
   Genes: 979203.3.1034_28.peg or 979203.3.1035_27.peg or 979203.3.1036_32.peg
   MetaNetX MNXR69008

19. succinate dehydrogenase (irreversible) (menaquinone8)
   Menaquinone 8 + Succinate -> Fumarate + Menaquinol 8  (cytosol)
   Genes: 979203.3.1034_28.peg or 979203.3.1035_27.peg or 979203.3.1036_32.peg

20. succinyl-CoA synthetase (ADP-forming), EC 6.2.1.5
   ATP + Coenzyme A + Succinate <-> ADP + hydrogenphosphate + Succinyl-CoA  (cytosol)
   Genes: 979203.3.952_20.peg or 979203.3.953_21.peg
   MetaNetX MNXR4958

21. succinyl-CoA:enzyme N6-(dihydrolipoyl)lysine S-succinyltransferase, irreversible
   dihydrolipoamide + Succinyl-CoA -> S-Succinyldihydrolipoamide + Coenzyme A  (cytosol)
   Genes: 979203.3.681_12.peg or 979203.3.682_11.peg

Subsystem: Citric acid cycle